pyruvate fermentation to acetoin III in an organism or community that the file does not name
Subsystem of BU (cumbof/muODE), a genome-scale metabolic model of an organism or community that the file does not name. It holds 3 reactions and 1 gene.

1. pyruvate:thiamin diphosphate acetaldehydetransferase (decarboxylating), EC 2.2.1.6
   Pyruvate + H+ + TPP → CO2 + 2-Hydroxyethyl-ThPP  (cytosol)
   Genes: CP102263_1_3747

2. 4-Methyl-2-oxopentanoate decarboxylase, EC 4.1.1.72
   H+ + 4MOP → CO2 + 3-Methylbutanal  (cytosol)

3. pyruvate decarboxylase (acetoin-forming)
   Pyruvate + H+ + Acetaldehyde → CO2 + ACTN  (cytosol)
   Genes: CP102263_1_3747